Cardiolipin Biosynthesis CL(a-13:0/17:0/i-18:0/i-19:0) (SMP0664876)

Organism: Rattus norvegicus
Category: Metabolite Pathway / Metabolic
Propagated by homology from SMP0224365

Summary
Cardiolipin (CL) is an important component of the inner mitochondrial membrane where it constitutes about 20% of the total lipid composition. It is essential for the optimal function of numerous enzymes that are involved in mitochondrial energy metabolism (Wikipedia). Cardiolipin biosynthesis occurs mainly in the mitochondria, but there also exists an alternative synthesis route for CDP-diacylglycerol that takes place in the endoplasmic reticulum. This second route may supplement this pathway. All membrane-localized enzymes are coloured dark green in the image. First, dihydroxyacetone phosphate (or glycerone phosphate) from glycolysis is used by the cytosolic enzyme glycerol-3-phosphate dehydrogenase [NAD(+)] to synthesize sn-glycerol 3-phosphate. Second, the mitochondrial outer membrane enzyme glycerol-3-phosphate acyltransferase esterifies an acyl-group to the sn-1 position of sn-glycerol 3-phosphate to form 1-acyl-sn-glycerol 3-phosphate (lysophosphatidic acid or LPA). Third, the enzyme 1-acyl-sn-glycerol-3-phosphate acyltransferase converts LPA into phosphatidic acid (PA or 1,2-diacyl-sn-glycerol 3-phosphate) by esterifying an acyl-group to the sn-2 position of the glycerol backbone. PA is then transferred to the inner mitochondrial membrane to continue cardiolipin synthesis. Fourth, magnesium-dependent phosphatidate cytidylyltransferase catalyzes the conversion of PA into CDP-diacylglycerol. Fifth, CDP-diacylglycerol--glycerol-3-phosphate 3-phosphatidyltransferase synthesizes phosphatidylglycerophosphate (PGP). Sixth, phosphatidylglycerophosphatase and protein-tyrosine phosphatase dephosphorylates PGP to form phosphatidylglycerol (PG). Last, cardiolipin synthase catalyzes the synthesis of cardiolipin by transferring a phosphatidyl group from a second CDP-diacylglycerol to PG. It requires a divalent metal cation cofactor.

References
PMID 15057822, PMID 22673903, PMID 15489334, PMID 15632090